Aminobenzoate degradation in Gardnerella vaginalis
Subsystem of 2702.476 (emmamglass/bacterialvaginosis_interactions), a genome-scale metabolic model of Gardnerella vaginalis. It holds 3 reactions and 3 genes.
The model file names no subsystems; reactions are grouped by the subsystem or pathway that their identifiers have in BiGG, VMH, KEGG or MetaCyc, so a group may be only a fragment of its pathway.
Gene identifiers with a prefix, such as vei:Veis_0353, appear to be sequence matches in KEGG and can belong to other species.

- Benzamide + H2O => Benzoate + NH3 in the cytosol. Acylamide aminohydrolase (EC 3.5.1.4), encoded by vei:Veis_0353 or lagg:B0E33_10030.
- Nitrobenzol + NADPH + H+ <=> Nitrosobenzene + H2O + NADP in the cytosol. nitrosobenzene:NADP+ oxidoreductase (EC 1.7.1.-), encoded by ag:AAK26512.
- NADPH + H+ + Nitrosobenzene <=> N-Hydroxyarylamine + NADP in the cytosol. hydroxylaminobenzene:NADP+ oxidoreductase (EC 1.7.1.-), encoded by ag:AAK26512.